A KEGG organism pathway
Organism: Rhodococcus sp. M8-50 (Prokaryotes > Bacteria > Actinomycetota > Rhodococcus)
Derived from the reference map by orthology, which does not show that the pathway is active here.
Only part of this genome's gene assignments is listed here.

## Reaction sequence 1 (genes listed for only part of it)
(1) Pantothenate => D-4'-Phosphopantothenate. ATP + Pantothenate <=> ADP + D-4'-Phosphopantothenate (R03018, EC 2.7.1.33). Catalysed by type I pantothenate kinase: coaA (QWW67_25615).
(2) D-4'-Phosphopantothenate => (R)-4'-Phosphopantothenoyl-L-cysteine. Reaction R04230 or R04231.
(3) (R)-4'-Phosphopantothenoyl-L-cysteine => Pantetheine 4'-phosphate. Reaction R03269.
(4) Pantetheine 4'-phosphate <=> Dephospho-CoA. ATP + Pantetheine 4'-phosphate <=> Diphosphate + Dephospho-CoA (R03035, EC 2.7.7.3). Catalysed by pantetheine-phosphate adenylyltransferase: coaD (QWW67_00910).
(5) Dephospho-CoA => CoA. ATP + Dephospho-CoA <=> ADP + CoA (R00130, EC 2.7.1.24). Catalysed by dephospho-CoA kinase: coaE (QWW67_04295).

## Reaction sequence 2 (genes listed for only part of it)
(1) L-Valine <=> 3-Methyl-2-oxobutanoic acid. L-Valine + 2-Oxoglutarate <=> 3-Methyl-2-oxobutanoic acid + L-Glutamate (R01214, EC 2.6.1.42). Catalysed by branched-chain amino acid aminotransferase: QWW67_05330.
(2) 3-Methyl-2-oxobutanoic acid => 2-Dehydropantoate. 5,10-Methylenetetrahydrofolate + 3-Methyl-2-oxobutanoic acid + H2O <=> Tetrahydrofolate + 2-Dehydropantoate (R01226, EC 2.1.2.11). Catalysed by 3-methyl-2-oxobutanoate hydroxymethyltransferase: panB (QWW67_05440).
(3) 2-Dehydropantoate <=> (R)-Pantoate. Reaction R02472.
(4) New starting compound: L-Aspartate => beta-Alanine. Reaction R00489.
(5) (R)-Pantoate + beta-Alanine => Pantothenate. ATP + (R)-Pantoate + beta-Alanine <=> AMP + Diphosphate + Pantothenate (R02473, EC 6.3.2.1). Catalysed by pantoate--beta-alanine ligase: panC (QWW67_20840).

## Further reactions
  3-Aminopropanal => beta-Alanine. 3-Aminopropanal + NAD+ + H2O <=> beta-Alanine + NADH + H+ (R00904, EC 1.2.1.3). Catalysed by aldehyde dehydrogenase (NAD+): QWW67_15050.
  Pyruvate => (S)-2-Acetolactate. (S)-2-Acetolactate + CO2 <=> 2 Pyruvate (R00226, EC 2.2.1.6). Catalysed by acetolactate synthase I/III small subunit: ilvN (QWW67_06100).
  (S)-2-Acetolactate => (R)-2,3-Dihydroxy-3-methylbutanoate. (R)-2,3-Dihydroxy-3-methylbutanoate + NADP+ <=> (S)-2-Acetolactate + NADPH + H+ (R04439, EC 1.1.1.86). Catalysed by ketol-acid reductoisomerase: ilvC (QWW67_06095).
  (R)-2,3-Dihydroxy-3-methylbutanoate => 3-Methyl-2-oxobutanoic acid. (R)-2,3-Dihydroxy-3-methylbutanoate <=> 3-Methyl-2-oxobutanoic acid + H2O (R04441, EC 4.2.1.9). Catalysed by dihydroxy-acid dehydratase: ilvD (QWW67_06115), ilvD (QWW67_13485).
  Pantetheine => Pantetheine 4'-phosphate. ATP + Pantetheine <=> ADP + Pantetheine 4'-phosphate (R02971, EC 2.7.1.33). Catalysed by type I pantothenate kinase: coaA.
  N-((R)-Pantothenoyl)-L-cysteine => (R)-4'-Phosphopantothenoyl-L-cysteine. ATP + N-((R)-Pantothenoyl)-L-cysteine <=> ADP + (R)-4'-Phosphopantothenoyl-L-cysteine (R04391, EC 2.7.1.33). Catalysed by type I pantothenate kinase: coaA.

This pathway is Pantothenate and CoA biosynthesis - Rhodococcus sp. M8-50.
KEGG pathway rhos00770
Class: Metabolism > Metabolism of cofactors and vitamins

## Modules complete in this genome
  Valine/isoleucine biosynthesis, pyruvate => valine / 2-oxobutanoate => isoleucine (M00019)
  Coenzyme A biosynthesis, pantothenate => CoA (M00120)
